One subsystem of Collinsella_aerofaciens_MODEL (pavan-kumar-s/community_modelling), a genome-scale metabolic model of Collinsella aerofaciens: 5 reactions and 4 genes.
The model file names no subsystems; reactions are grouped by the subsystem or pathway that their identifiers have in BiGG, VMH, KEGG or MetaCyc, so a group may be only a fragment of its pathway.

reaction | equation | compartment | EC | gene rule | PMID
3-oxo-glutaryl-[acp] methyl ester synthase | Malonyl-acyl-carrierprotein- + Malonyl-acp-methyl-ester ⇌ CO2 + ACP + 3-Ketoglutaryl-ACP-methyl-ester | cytosol | - | Collinsella_aerofaciens.CDS.307 | -
3-oxo-glutaryl-[acp] methyl ester reductase | NADPH + H+ + 3-Ketoglutaryl-ACP-methyl-ester ⇌ NADP + 3-Hydroxyglutaryl-ACP-methyl-ester | cytosol | 1.1.1.100 | Collinsella_aerofaciens.CDS.306 | -
RXN-11477 | 3-Hydroxyglutaryl-ACP-methyl-ester → H2O + Enoylglutaryl-ACP-methyl-esters | cytosol | 4.2.1.59 | Collinsella_aerofaciens.CDS.309 | -
3-oxo-pimeloyl-[acp] methyl ester reductase | NADPH + H+ + 3-Ketopimeloyl-ACP-methyl-esters ⇌ NADP + 3-hydroxypimeloyl-ACP-methyl-esters | cytosol | 1.1.1.100 | Collinsella_aerofaciens.CDS.306 or Collinsella_aerofaciens.CDS.1317 | -
RXN-11481 | 3-hydroxypimeloyl-ACP-methyl-esters → H2O + Enoylpimeloyl-ACP-methyl-esters | cytosol | 4.2.1.59 | Collinsella_aerofaciens.CDS.309 | -

Subsystem: biotin biosynthesis I